HOT1A3_ProkkaAnnotation_gapfill_model_SEED_model (wosnat/HOT1A3-model): Reactions with no subsystem (part 1 of 3)
Organism: an organism or community that the file does not name
439 reactions and 247 genes.

- NADPH + H+ + Ubiquinone-8 → NADP + Ubiquinol-8 in the cytosol_0. quinone reductase (EC 1.6.5.2, 1.6.99.6), encoded by ACZ81_RS08980 or ACZ81_RS05775 or ACZ81_RS07735 or ACZ81_RS10795.
- Citrate → Isocitrate in the cytosol_0. citrate hydroxymutase (EC 4.2.1.3), encoded by ACZ81_RS01640 or ACZ81_RS03455 or ACZ81_RS03425.
- D-glucose-6-phosphate ⇌ D-fructose-6-phosphate in the cytosol_0. D glucose 6 phosphate aldose ketose isomerase (EC 5.3.1.9), encoded by ACZ81_RS15045.
- ITP + D-fructose-6-phosphate ⇌ H+ + IDP + D-fructose-1,6-bisphosphate in the cytosol_0. ITP:D-fructose-6-phosphate 1-phosphotransferase (EC 2.7.1.11), encoded by ACZ81_RS10020.
- ITP + Sedoheptulose7-phosphate ⇌ H+ + IDP + Sedoheptulose 1,7-bisphosphate in the cytosol_0. ITP:Sedoheptulose 7-phosphate 1-phosphotransferase (EC 2.7.1.11), encoded by ACZ81_RS10020.
- Pyruvate + ITP ⇌ Phosphoenolpyruvate + H+ + IDP in the cytosol_0. ITP pyruvate 2 O phosphotransferase (EC 2.7.1.40), encoded by ACZ81_RS11765.
- Phosphoenolpyruvate + Protein histidine ⇌ Pyruvate + Protein N-pros-phosphohistidine in the cytosol_0. Phosphoenolpyruvate:protein-L-histidine N-pros-phosphotransferase (EC 2.7.3.9), encoded by ACZ81_RS02810.
- TPP + ALCTT ⇌ Pyruvate + 2-Hydroxyethyl-ThPP in the cytosol_0. 2-Acetolactate pyruvate-lyase (carboxylating) (EC 2.2.1.6), encoded by ACZ81_RS18265 or ACZ81_RS02230 or ACZ81_RS02225.
- Pyruvate + UTP → UDP + Phosphoenolpyruvate + H+ in the cytosol_0. UTP pyruvate 2 O phosphotransferase (EC 2.7.1.40), encoded by ACZ81_RS11765.
- Pyruvate + H+ + Lipoamide → CO2 + S-Acetyldihydrolipoamide in the cytosol_0. pyruvate dihydrolipoyllysine residue acetyltransferase lipoyllysine 2 oxidoreductase decarboxylating acceptor acetylating (EC 1.2.4.1), encoded by ACZ81_RS14655 or ACZ81_RS10145.
- 2-Methylcitrate ⇌ Pyruvate + Succinate in the cytosol_0. methyisocitrate lyase, mitochondrial (EC 4.1.3.30), encoded by ACZ81_RS15290.
- H2O + H+ + S-Aryl-L-cysteine ⇌ NH3 + Pyruvate + RSH in the cytosol_0. RS-CH2-CH(NH3+)COO- thiol-lyase (deaminating) (EC 4.4.1.13), encoded by ACZ81_RS10510 or ACZ81_RS15535.
- Pyruvate + CTP → Phosphoenolpyruvate + H+ + CDP in the cytosol_0. CTP pyruvate 2 O phosphotransferase (EC 2.7.1.40), encoded by ACZ81_RS11765.
- 4-oxalcitromalate ⇌ Pyruvate + Oxaloacetate in the cytosol_0. 4-oxalcitromalate aldolase (EC 4.1.3.17), encoded by ACZ81_RS18075.
- TPP + (2S)-2-hydroxy-2-methyl-3-oxobutanoate ⇌ Pyruvate + 2-Hydroxyethyl-ThPP in the cytosol_0. (S)-2-Acetolactate pyruvate-lyase (carboxylating) (EC 2.2.1.6), encoded by ACZ81_RS02230 or ACZ81_RS18265 or ACZ81_RS02225.
- 2-Oxobutyrate + 2-Hydroxyethyl-ThPP ⇌ TPP + 2-Aceto-2-hydroxybutanoate in the cytosol_0. (S)-2-Aceto-2-hydroxybutanoate pyruvate-lyase (carboxylating) (EC 2.2.1.6), encoded by ACZ81_RS02230 or ACZ81_RS18265 or ACZ81_RS02225.
- TPP + Sedoheptulose7-phosphate ⇌ ribose-5-phosphate + 2-(1,2-Dihydroxyethyl)-TPP in the cytosol_0. D Sedoheptulose 7 phosphate thiamin diphosphate glycolaldehydetransferase (EC 2.2.1.1), encoded by ACZ81_RS03935.
- TPP + D-Xylulose5-phosphate ⇌ Glyceraldehyde3-phosphate + 2-(1,2-Dihydroxyethyl)-TPP in the cytosol_0. D xylulose 5 phosphate thiamin diphosphate glycolaldehydetransferase (EC 2.2.1.1, 2.2.1.3), encoded by ACZ81_RS03935.
- 0.241799 L-Isoleucine + 0.00280616 Mn2+ + 0.00280616 Ca2+ + 0.0143233 dGTP + 0.00280616 UDP-N-acetylglucosamine + 0.127801 L-Methionine + 0.00280616 TPP + 0.00280616 Cl- + Protein biosynthesis + 0.00280616 fe3 + 0.219088 L-Glutamine + 0.00280616 FMN + DNA replication + 0.179456 L-Serine + 0.00280616 Pyridoxal phosphate + 0.00280616 GSH + 0.0908319 UTP + 0.00280616 5-Methyltetrahydrofolate + 0.00280616 Heme + 0.184355 L-Proline + 0.50987 Glycine + 0.200831 L-Asparagine + 0.246697 L-Arginine + 0.352233 L-Valine + 0.00280616 Sulfate + 0.00280616 K+ + 0.154519 L-Phenylalanine + 0.00280616 Riboflavin + 0.00280616 S-Adenosyl-L-methionine + 0.375389 L-Leucine + 0.211073 L-Threonine + 0.00280616 FAD + 0.00280616 NADP + 0.00280616 Spermidine + 0.0177198 TTP + 0.0311453 Phosphatidylglycerol dioctadecanoyl + 0.00280616 Calomide + 0.0143233 dCTP + 0.00280616 Mg + 0.0250106 core oligosaccharide lipid A + 0.0250106 Peptidoglycan polymer (n subunits) + 0.00280616 Menaquinone 8 + 0.427934 L-Alanine + 0.00280616 2-Demethylmenaquinone 8 + 0.00280616 BIOT + 0.285438 L-Lysine + 0.120677 L-Tyrosine + 0.00280616 Siroheme + 0.00280616 Cu2+ + 0.200831 L-Aspartate + 0.00280616 Zn2+ + 0.219088 L-Glutamate + 0.00280616 Fe2+ + 0.0311453 phosphatidylethanolamine dioctadecanoyl + 0.0472019 L-Tryptophan + 0.135407 GTP + 0.00280616 Tetrahydrofolate + 0.0311453 Stearoylcardiolipin (B. subtilis) + 0.0761465 L-Cysteine + 0.00280616 CoA + 0.00280616 ACP + 0.00280616 Putrescine + 35.5403 H2O + 0.0250106 Bactoprenyl diphosphate + 0.0177198 dATP + 0.0841036 CTP + 0.00280616 Ubiquinone-8 + 0.00280616 NAD + 0.00280616 Co2+ + RNA transcription + 40.1102 ATP + 0.00280616 10-Formyltetrahydrofolate + 0.0792636 L-Histidine → 40 H+ + 40 ADP + 0.484604 PPi + Biomass + 0.00280616 Cobinamide + 0.0250106 Peptidoglycan polymer (n-1 subunits) + 0.00280616 Dimethylbenzimidazole + 39.9972 Phosphate + 0.00280616 apo-ACP in the cytosol_0. GramNegativeBiomass auto biomass, no gene assigned.
- Undecaprenyl-diphospho-N-acetylmuramoyl--N-acetylglucosamine-L-ala-D-glu-meso-2-6-diaminopimeloyl-D-ala-D-ala + Peptidoglycan polymer (n-1 subunits) → Peptidoglycan polymer (n subunits) + Bactoprenyl diphosphate in the cytosol_0. Peptidoglycan subunit synthesis, encoded by unknown gene.
- L-threo-3-Hydroxyaspartate ⇌ NH3 + Oxaloacetate in the cytosol_0. threo-3-hydroxy-L-aspartate ammonia-lyase (EC 4.3.1.16), encoded by ACZ81_RS16490.
- 2 RSH + ROOH ⇌ H2O + ROH + R-S-S-R in the cytosol_0. thiol-containing-reductant:hydroperoxide oxidoreductase (EC 1.11.1.15), encoded by ACZ81_RS14990 or ACZ81_RS10770 or ACZ81_RS14855 or ACZ81_RS14310 or ACZ81_RS05925 or ACZ81_RS08840 or ACZ81_RS11035 or ACZ81_RS00570 or ACZ81_RS10465.
- 2 RSH + ROOH ⇌ H2O + Alcohol + R-S-S-R in the cytosol_0. thiol-containing-reductant:hydroperoxide oxidoreductase (EC 1.11.1.15), encoded by ACZ81_RS14855 or ACZ81_RS14310 or ACZ81_RS10770 or ACZ81_RS14990 or ACZ81_RS10465 or ACZ81_RS00570 or ACZ81_RS08840 or ACZ81_RS05925 or ACZ81_RS11035.
- H2O + Glycerophosphodiester ⇌ Alcohol + H+ + Glycerol-3-phosphate in the cytosol_0. Glycerophosphodiester glycerophosphohydrolase (EC 3.1.4.46), encoded by ACZ81_RS02170.
- H2O + Carboxylic ester ⇌ Carboxylic acid + Alcohol + H+ in the cytosol_0. Carboxylic-ester hydrolase (EC 3.1.1.1), encoded by ACZ81_RS00530.
- H2O + N-Acyl-L-aspartate ⇌ L-Aspartate + Carboxylic acid in the cytosol_0. N-Acyl-L-aspartate amidohydrolase (EC 3.5.1.15), encoded by ACZ81_RS14715.
- 2 H2O + Lecithin ⇌ 2 Carboxylic acid + 2 H+ + Glycerophosphocholine in the cytosol_0. phosphatidylcholine acylhydrolase (EC 3.1.1.5), encoded by ACZ81_RS02100.
- Carboxylic acid + H+ + Glycerophosphocholine ⇌ H2O + 3-Lysolecithin in the cytosol_0. 2-Acyl-sn-glycero-3-phosphocholine acylhydrolase (EC 3.1.1.5), encoded by ACZ81_RS02100.
- H2O + Amide ⇌ NH3 + Carboxylic acid in the cytosol_0. rxn07056 (EC 3.5.1.1, 3.5.1.12, 3.5.1.19), encoded by ACZ81_RS09275 or ACZ81_RS04475 or ACZ81_RS13670 or ACZ81_RS07840 or ACZ81_RS04590 or ACZ81_RS02830 or ACZ81_RS01435 or ACZ81_RS01480.
- H2O + 1-Alkenylglycerophosphocholine ⇌ H+ + Glycerophosphocholine + Alkenate in the cytosol_0. 1-(1-Alkenyl)-sn-glycero-3-phosphocholine acylhydrolase (EC 3.1.1.5), encoded by ACZ81_RS02100.
- H2O + sn-glycero-3-Phospho-1-inositol ⇌ H+ + Glycerol-3-phosphate + L-Inositol in the cytosol_0. 1 sn glycero 3 phospho 1D myo inositol glycerophosphohydrolase (EC 3.1.4.44, 3.1.4.46), encoded by ACZ81_RS02170.
- Glycerol-3-phosphate + CDP-1,2-diisopentadecanoylglycerol ⇌ CMP + Diisopentadecanoylphosphatidylglycerophosphate in the cytosol_0. isopentadecanoyl-CDPdiacylglycerol:sn-glycerol-3-phosphate 3-phosphatidyltransferase (EC 2.7.8.5), encoded by ACZ81_RS10490.
- H2O + Diisopentadecanoylphosphatidylglycerophosphate → Phosphate + H+ + Diisopentadecanoylphosphatidylglycerol in the cytosol_0. isopentadecanoyl-Phosphatidylglycerophosphate phosphohydrolase (EC 3.1.3.27), encoded by ACZ81_RS13010.
- Glycerol-3-phosphate + fa4coa → CoA + 1-anteisopentadecanoyl-sn-glycerol 3-phosphate in the cytosol_0. anteisopentadecanoyl-glycerol-3-phosphate O-acyltransferase (EC 2.3.1.15), encoded by ACZ81_RS19590 or ACZ81_RS03290.
- fa4coa + 1-anteisopentadecanoyl-sn-glycerol 3-phosphate → CoA + H+ + 1,2-dianteisopentadecanoyl-sn-glycerol 3-phosphate in the cytosol_0. anteisopentadecanoyl-1-acylglycerol-3-phosphate O-acyltransferase (EC 2.3.1.51), encoded by ACZ81_RS15575.
- CTP + 1,2-dianteisopentadecanoyl-sn-glycerol 3-phosphate → PPi + H+ + CDP-1,2-dianteisopentadecanoylglycerol in the cytosol_0. anteisopentadecanoyl-phosphatidate cytidylyltransferase (EC 2.7.7.41), encoded by ACZ81_RS04855.
- Glycerol-3-phosphate + CDP-1,2-dianteisopentadecanoylglycerol ⇌ CMP + Dianteisopentadecanoylphosphatidylglycerophosphate in the cytosol_0. anteisopentadecanoyl-CDPdiacylglycerol:sn-glycerol-3-phosphate 3-phosphatidyltransferase (EC 2.7.8.5), encoded by ACZ81_RS10490.
- H2O + Dianteisopentadecanoylphosphatidylglycerophosphate → Phosphate + H+ + Dianteisopentadecanoylphosphatidylglycerol in the cytosol_0. anteisopentadecanoyl-Phosphatidylglycerophosphate phosphohydrolase (EC 3.1.3.27), encoded by ACZ81_RS13010.
- ATP + 1,2-Dianteisopentadecanoyl-sn-glycerol ⇌ ADP + 1,2-dianteisopentadecanoyl-sn-glycerol 3-phosphate in the cytosol_0. anteisopentadecanoyl-Diacylglycerol kinase (EC 2.7.1.107), encoded by ACZ81_RS03960.
- Glycerol-3-phosphate + fa11coa → CoA + 1-isoheptadecanoyl-sn-glycerol 3-phosphate in the cytosol_0. isoheptadecanoyl-glycerol-3-phosphate O-acyltransferase (EC 2.3.1.15), encoded by ACZ81_RS03290 or ACZ81_RS19590.
- fa11coa + 1-isoheptadecanoyl-sn-glycerol 3-phosphate → CoA + H+ + 1,2-diisoheptadecanoyl-sn-glycerol 3-phosphate in the cytosol_0. isoheptadecanoyl-1-acylglycerol-3-phosphate O-acyltransferase (EC 2.3.1.51), encoded by ACZ81_RS15575.
- ATP + 1,2-Diisoheptadecanoyl-sn-glycerol ⇌ ADP + 1,2-diisoheptadecanoyl-sn-glycerol 3-phosphate in the cytosol_0. isoheptadecanoyl-Diacylglycerol kinase (EC 2.7.1.107), encoded by ACZ81_RS03960.
- CTP + 1,2-diisoheptadecanoyl-sn-glycerol 3-phosphate → PPi + H+ + CDP-1,2-diisoheptadecanoylglycerol in the cytosol_0. isoheptadecanoyl-phosphatidate cytidylyltransferase (EC 2.7.7.41), encoded by ACZ81_RS04855.
- Glycerol-3-phosphate + CDP-1,2-diisoheptadecanoylglycerol ⇌ CMP + Diisoheptadecanoylphosphatidylglycerophosphate in the cytosol_0. isoheptadecanoyl-CDPdiacylglycerol:sn-glycerol-3-phosphate 3-phosphatidyltransferase (EC 2.7.8.5), encoded by ACZ81_RS10490.
- H2O + Diisoheptadecanoylphosphatidylglycerophosphate → Phosphate + H+ + Diisoheptadecanoylphosphatidylglycerol in the cytosol_0. isoheptadecanoyl-Phosphatidylglycerophosphate phosphohydrolase (EC 3.1.3.27), encoded by ACZ81_RS13010.
- H2O + 2-dodecanoyl-sn-glycerol 3-phosphate ⇌ 2 H+ + Glycerol-3-phosphate + ddca in the cytosol_0. Lysophospholipase L2 (2-acylglycerophosphotidate, n-C12:0) (EC 3.1.1.5), encoded by ACZ81_RS02100.
- H2O + 1-dodecanoyl-sn-glycerol 3-phosphate ⇌ H+ + Glycerol-3-phosphate + ddca in the cytosol_0. Lysophospholipase L1 (2-acylglycerophosphotidate, n-C12:0) (periplasm) (EC 3.1.1.5), encoded by ACZ81_RS02100.
- H2O + 2-octadec-11-enoyl-sn-glycerol 3-phosphate ⇌ 2 H+ + Glycerol-3-phosphate + octadecenoate in the cytosol_0. Lysophospholipase L2 (2-acylglycerophosphotidate, n-C18:1) (EC 3.1.1.5), encoded by ACZ81_RS02100.
- H2O + 1-octadec-11-enoyl-sn-glycerol 3-phosphate ⇌ 2 H+ + Glycerol-3-phosphate + octadecenoate in the cytosol_0. Lysophospholipase L1 (2-acylglycerophosphotidate, n-C18:1) (periplasm) (EC 3.1.1.5), encoded by ACZ81_RS02100.
- H2O + 1-hexadecanoyl-sn-glycerol 3-phosphate ⇌ 2 H+ + Glycerol-3-phosphate + Palmitate in the cytosol_0. Lysophospholipase L1 (2-acylglycerophosphotidate, n-C16:0) (periplasm) (EC 3.1.1.5), encoded by ACZ81_RS02100.
- H+ + Glycerol-3-phosphate + Octadecanoyl-ACP → ACP + 1-octadecanoyl-sn-glycerol 3-phosphate in the cytosol_0. glycerol-3-phosphate acyltransferase (C18:0) (EC 2.3.1.15), encoded by ACZ81_RS03290 or ACZ81_RS19590.
- H+ + strcoa + 1-octadecanoyl-sn-glycerol 3-phosphate → CoA + 1,2-dioctadecanoyl-sn-glycerol 3-phosphate in the cytosol_0. stearoyl-1-acylglycerol-3-phosphate O-acyltransferase (EC 2.3.1.51), encoded by ACZ81_RS15575.
- CTP + 1,2-dioctadecanoyl-sn-glycerol 3-phosphate → PPi + H+ + CDP-1,2-dioctadecanoylglycerol in the cytosol_0. CDP-diacylglycerol synthetase (n-C18:0) (EC 2.7.7.41), encoded by ACZ81_RS04855.
- Glycerol-3-phosphate + CDP-1,2-dioctadecanoylglycerol ⇌ CMP + Phosphatidylglycerophosphate dioctadecanoyl in the cytosol_0. Phosphatidylglycerol synthase (n-C18:0) (EC 2.7.8.5), encoded by ACZ81_RS10490.
- H2O + Phosphatidylglycerophosphate dioctadecanoyl → Phosphate + H+ + Phosphatidylglycerol dioctadecanoyl in the cytosol_0. phosphatidylglycerol phosphate phosphatase (n-C18:0) (EC 3.1.3.27), encoded by ACZ81_RS13010.
- 2 Phosphatidylglycerol dioctadecanoyl → Glycerol + Stearoylcardiolipin (B. subtilis) in the cytosol_0. stearoyl-cardiolipin synthase, encoded by unknown gene.
- CDP-1,2-dioctadecanoylglycerol + L-Serine → phosphatidylserine dioctadecanoyl + 2 H+ + CMP in the cytosol_0. Phosphatidylserine syntase (n-C18:0) (EC 2.7.8.8), encoded by unknown gene.
- 2 H+ + phosphatidylserine dioctadecanoyl → CO2 + phosphatidylethanolamine dioctadecanoyl in the cytosol_0. Phosphatidylserine decarboxylase (n-C18:0) (EC 4.1.1.65), encoded by ACZ81_RS02180.
- H2O + 1-octadecanoyl-sn-glycerol 3-phosphate ⇌ H+ + Glycerol-3-phosphate + ocdca in the cytosol_0. Lysophospholipase L1 (2-acylglycerophosphotidate, n-C18:0) (periplasm) (EC 3.1.1.5), encoded by ACZ81_RS02100.
- Glycerol-3-phosphate + CDP-1,2-dihexadecanoylglycerol ⇌ CMP + Phosphatidylglycerophosphate dihexadecanoyl in the cytosol_0. Phosphatidylglycerol synthase (n-C16:0) (EC 2.7.8.5), encoded by ACZ81_RS10490.
- H2O + Phosphatidylglycerophosphate dihexadecanoyl → Phosphate + H+ + Phosphatidylglycerol dihexadecanoyl in the cytosol_0. phosphatidylglycerol phosphate phosphatase (n-C16:0) (EC 3.1.3.27), encoded by ACZ81_RS13010.
- Glycerol-3-phosphate + CDP-1,2-dioctadec-11-enoylglycerol ⇌ CMP + Phosphatidylglycerophosphate dioctadec-11-enoyl in the cytosol_0. Phosphatidylglycerol synthase (n-C18:1) (EC 2.7.8.5), encoded by ACZ81_RS10490.
- H2O + Phosphatidylglycerophosphate dioctadec-11-enoyl → Phosphate + H+ + Phosphatidylglycerol dioctadec-11-enoyl in the cytosol_0. phosphatidylglycerol phosphate phosphatase (n-C18:1) (EC 3.1.3.27), encoded by ACZ81_RS13010.
- 2 S-Adenosyl-L-methionine + Phosphatidylglycerol dioctadec-11-enoyl ⇌ 2 S-Adenosyl-homocysteine + 2 H+ + cyclopropane phosphatidylglycerol dioctadec-11,12-cyclo-anoyl in the cytosol_0. cyclopropane fatty acid synthase (Phosphatidylglycerol, n-C18:0) (EC 2.1.1.79), encoded by ACZ81_RS12975.
- S-Adenosyl-L-methionine + tRNA guanine ⇌ S-Adenosyl-homocysteine + H+ + tRNA containing 2'-O-methylguanosine in the cytosol_0. S-Adenosyl-L-methionine:tRNA (guanosine-2'-O-)-methyltransferase (EC 2.1.1.34), encoded by ACZ81_RS00555.
- S-Adenosyl-L-methionine + Phospholipid olefinic fatty acid ⇌ S-Adenosyl-homocysteine + H+ + Phospholipid cyclopropane fatty acid in the cytosol_0. S Adenosyl L methionine unsaturated phospholipid methyltransferase cyclizing (EC 2.1.1.79), encoded by ACZ81_RS12975.
- S-Adenosyl-L-methionine + Protein glutamate ⇌ S-Adenosyl-homocysteine + Protein glutamate methyl ester in the cytosol_0. S-Adenosyl-L-methionine:protein-L-glutamate O-methyltransferase (EC 2.1.1.80), encoded by ACZ81_RS01475 or ACZ81_RS01430 or ACZ81_RS04990.
- S-Adenosyl-L-methionine + Protein L-isoaspartate ⇌ S-Adenosyl-homocysteine + Protein L-isoaspartate methyl ester in the cytosol_0. S-Adenosyl-L-methionine:protein-L-isoaspartate O-methyltransferase (EC 2.1.1.77), encoded by ACZ81_RS02730.
- 2 S-Adenosyl-L-methionine + phosphatidylethanolamine dioctadec-11-enoyl ⇌ 2 S-Adenosyl-homocysteine + 3 H+ + cyclopropane phosphatidylethanolamine dioctadec-11,12-cyclo-anoyl in the cytosol_0. cyclopropane fatty acid synthase (Phosphatidylethanolamine, n-C18:0) (EC 2.1.1.79), encoded by ACZ81_RS12975.
- 2 S-Adenosyl-L-methionine + phosphatidylethanolamine dihexadec-9enoyl ⇌ 2 S-Adenosyl-homocysteine + 3 H+ + cyclopropane phosphatidylethanolamine dihexadec-9,10-cyclo-anoyl in the cytosol_0. cyclopropane fatty acid synthase (Phosphatidylethanolamine, n-C16:0) (EC 2.1.1.79), encoded by ACZ81_RS12975.
- S-Adenosyl-L-methionine + DNA adenine ⇌ S-Adenosyl-homocysteine + H+ + DNA 6-methylaminopurine in the cytosol_0. rxn06285 (EC 2.1.1.72), encoded by ACZ81_RS07595 or ACZ81_RS01945.
- S-Adenosyl-L-methionine + tRNA guanine ⇌ S-Adenosyl-homocysteine + tRNA containing N7-methylguanine in the cytosol_0. S-Adenosyl-L-methionine:tRNA (guanine-N7-)-methyltransferase (EC 2.1.1.33), encoded by ACZ81_RS17845 or ACZ81_RS01210.
- 2 S-Adenosyl-L-methionine + Phosphatidylglycerol dihexadec-9-enoyl ⇌ 2 S-Adenosyl-homocysteine + 2 H+ + cyclopropane phosphatidylglycerol dihexadec-9,10-cyclo-anoyl in the cytosol_0. cyclopropane fatty acid synthase (Phosphatidylglycerol, n-C16:0) (EC 2.1.1.79), encoded by ACZ81_RS12975.
- H2O + Protein glutamate methyl ester ⇌ H+ + Methanol + Protein glutamate in the cytosol_0. Protein-L-glutamate-O4-methyl-ester acylhydrolase (EC 3.1.1.61), encoded by ACZ81_RS05280 or ACZ81_RS01440 or ACZ81_RS01485.
- H2O2 + Methanol ⇌ 2 H2O + Formaldehyde in the cytosol_0. methanol hydrogen peroxide oxidoreductase (EC 1.11.1.21, 1.11.1.6, 1.11.1.7), encoded by ACZ81_RS16920 or ACZ81_RS16130 or ACZ81_RS11995 or ACZ81_RS02015.
- 2-Dehydropantoate ⇌ Formaldehyde + 3-Methyl-2-oxobutanoate in the cytosol_0. 2 dehydropantoate formaldehyde lyase 3 methyl 2 oxobutanoate forming (EC 2.1.2.11, 4.1.2.12), encoded by ACZ81_RS17825.
- H+ + 3-Methyl-2-oxobutanoate + Lipoamide → CO2 + S-(2-Methylpropionyl)-dihydrolipoamide in the cytosol_0. 3 methyl 2 oxobutanoate dihydrolipoyllysine residue 2 methylpropanoyltransferase lipoyllysine 2 oxidoreductase decarboxylating acceptor 2 methylpropanoylating (EC 1.2.4.4), encoded by ACZ81_RS10150.
- H2O + alpha-Methyl-D-glucoside ⇌ D-Glucose + Methanol in the cytosol_0. beta-glucosidase (methyl-alpha-D-glucoside) (EC 3.2.1.21), encoded by ACZ81_RS19780 or ACZ81_RS18575.
- H2O + LACT ⇌ D-Glucose + Galactose in the cytosol_0. Lactose galactohydrolase (EC 3.2.1.108, 3.2.1.23), encoded by ACZ81_RS01185.
- Acetyl-CoA + D-Glucose → CoA + 6-Acetyl-D-glucose in the cytosol_0. D-glucose O-acetyltransferase (EC 2.3.1.79), encoded by ACZ81_RS06950.
- H2O + beta-Methylglucoside ⇌ D-Glucose + Methanol in the cytosol_0. beta-glucosidase (EC 3.2.1.21), encoded by ACZ81_RS18575 or ACZ81_RS19780.
- H2O + Cyanoglycoside ⇌ D-Glucose + Cyanohydrin in the cytosol_0. Cyanoglycoside glucohydrolase (EC 3.2.1.21), encoded by ACZ81_RS19780 or ACZ81_RS18575.
- Maltose + Maltohexaose ⇌ D-Glucose + Maltoheptaose in the cytosol_0. Amylomaltase (maltohexaose) (EC 2.4.1.25), encoded by ACZ81_RS11720.
- H2O + GA1 ⇌ Galactose + GA2 in the cytosol_0. Gal beta1 3GalNAc beta1 4Gal beta1 4Glc beta1 1Cer galactohydrolase (EC 3.2.1.23), encoded by ACZ81_RS01185.
- beta D-Galactose ⇌ Galactose in the cytosol_0. aldose-1-epimerase (EC 5.1.3.3), encoded by ACZ81_RS00965.
- H2O + GA2 ⇌ N-Acetyl-D-chondrosamine + LacCer in the cytosol_0. beta D Galactosyl 1 4 beta D glucosylceramide N acetylhexosaminohydrolase (EC 3.2.1.52), encoded by ACZ81_RS02405 or ACZ81_RS18565 or ACZ81_RS14495 or ACZ81_RS08140.
- N-Acetyl-D-chondrosamine + Trihexosylceramide ⇌ H2O + Globoside in the cytosol_0. Trihexosylceramide N-acetylhexosaminohydrolase (EC 3.2.1.52), encoded by ACZ81_RS08140 or ACZ81_RS02405 or ACZ81_RS18565 or ACZ81_RS14495.
- H2O + Protein glutamine ⇌ NH3 + Protein glutamate in the cytosol_0. Protein glutamine amidohydrolase (EC 3.5.1.44), encoded by ACZ81_RS01435 or ACZ81_RS02830 or ACZ81_RS01480 or ACZ81_RS04475 or ACZ81_RS07840.
- H2O + 2-octadecanoyl-sn-glycerol 3-phosphate ⇌ 2 H+ + Glycerol-3-phosphate + ocdca in the cytosol_0. Lysophospholipase L2 (2-acylglycerophosphotidate, n-C18:0) (EC 3.1.1.5), encoded by ACZ81_RS02100.
- Glycerol-3-phosphate + fa3coa → CoA + 1-isopentadecanoyl-sn-glycerol 3-phosphate in the cytosol_0. isopentadecanoyl-glycerol-3-phosphate O-acyltransferase (EC 2.3.1.15), encoded by ACZ81_RS19590 or ACZ81_RS03290.
- fa3coa + 1-isopentadecanoyl-sn-glycerol 3-phosphate → CoA + H+ + 1,2-diisopentadecanoyl-sn-glycerol 3-phosphate in the cytosol_0. isopentadecanoyl-1-acylglycerol-3-phosphate O-acyltransferase (EC 2.3.1.51), encoded by ACZ81_RS15575.
- ATP + 1,2-Diisopentadecanoyl-sn-glycerol ⇌ ADP + 1,2-diisopentadecanoyl-sn-glycerol 3-phosphate in the cytosol_0. isopentadecanoyl-Diacylglycerol kinase (EC 2.7.1.107), encoded by ACZ81_RS03960.
- CTP + 1,2-diisopentadecanoyl-sn-glycerol 3-phosphate → PPi + H+ + CDP-1,2-diisopentadecanoylglycerol in the cytosol_0. isopentadecanoyl-phosphatidate cytidylyltransferase (EC 2.7.7.41), encoded by ACZ81_RS04855.
- Glycerol-3-phosphate + CDP-1,2-diisohexadecanoylglycerol ⇌ CMP + Diisohexadecanoylphosphatidylglycerophosphate in the cytosol_0. isohexadecanoyl-CDPdiacylglycerol:sn-glycerol-3-phosphate 3-phosphatidyltransferase (EC 2.7.8.5), encoded by ACZ81_RS10490.
- H2O + Diisohexadecanoylphosphatidylglycerophosphate → Phosphate + H+ + Diisohexadecanoylphosphatidylglycerol in the cytosol_0. isohexadecanoyl-Phosphatidylglycerophosphate phosphohydrolase (EC 3.1.3.27), encoded by ACZ81_RS13010.
- H2O + 2-hexadec-9-enoyl-sn-glycerol 3-phosphate ⇌ 2 H+ + Glycerol-3-phosphate + hexadecenoate in the cytosol_0. Lysophospholipase L2 (2-acylglycerophosphotidate, n-C16:1) (EC 3.1.1.5), encoded by ACZ81_RS02100.
- Glycerol-3-phosphate + Dodecanoyl-ACP → ACP + 1-dodecanoyl-sn-glycerol 3-phosphate in the cytosol_0. glycerol-3-phosphate acyltransferase (C12:0) (EC 2.3.1.15), encoded by ACZ81_RS03290 or ACZ81_RS19590.
- H+ + Dodecanoyl-ACP + 1-dodecanoyl-sn-glycerol 3-phosphate → ACP + 1,2-didodecanoyl-sn-glycerol 3-phosphate in the cytosol_0. 1-tetradecanoyl-sn-glycerol 3-phosphate O-acyltransferase (n-C12:0) (EC 2.3.1.51), encoded by ACZ81_RS15575.
- CTP + 1,2-didodecanoyl-sn-glycerol 3-phosphate → PPi + H+ + CDP-1,2-didodecanoylglycerol in the cytosol_0. CDP-diacylglycerol synthetase (n-C12:0) (EC 2.7.7.41), encoded by ACZ81_RS04855.
- Glycerol-3-phosphate + CDP-1,2-didodecanoylglycerol ⇌ CMP + Phosphatidylglycerophosphate didodecanoyl in the cytosol_0. Phosphatidylglycerol synthase (n-C12:0) (EC 2.7.8.5), encoded by ACZ81_RS10490.
- H2O + Phosphatidylglycerophosphate didodecanoyl → Phosphate + H+ + Phosphatidylglycerol didodecanoyl in the cytosol_0. phosphatidylglycerol phosphate phosphatase (n-C14:0) (EC 3.1.3.27), encoded by ACZ81_RS13010.
- H2O + 2-hexadecanoyl-sn-glycerol 3-phosphate ⇌ 2 H+ + Glycerol-3-phosphate + Palmitate in the cytosol_0. Lysophospholipase L2 (2-acylglycerophosphotidate, n-C16:0) (EC 3.1.1.5), encoded by ACZ81_RS02100.
- Glycerol-3-phosphate + Myristoyl-ACP → ACP + 1-tetradecanoyl-sn-glycerol 3-phosphate in the cytosol_0. glycerol-3-phosphate acyltransferase (C14:0) (EC 2.3.1.15), encoded by ACZ81_RS19590 or ACZ81_RS03290.
- H+ + Myristoyl-ACP + 1-tetradecanoyl-sn-glycerol 3-phosphate → ACP + 1,2-ditetradecanoyl-sn-glycerol 3-phosphate in the cytosol_0. 1-tetradecanoyl-sn-glycerol 3-phosphate O-acyltransferase (n-C14:0) (EC 2.3.1.51), encoded by ACZ81_RS15575.
- CTP + 1,2-ditetradecanoyl-sn-glycerol 3-phosphate → PPi + H+ + CDP-1,2-ditetradecanoylglycerol in the cytosol_0. CDP-diacylglycerol synthetase (n-C14:0) (EC 2.7.7.41), encoded by ACZ81_RS04855.
- Glycerol-3-phosphate + CDP-1,2-ditetradecanoylglycerol ⇌ CMP + Phosphatidylglycerophosphate ditetradecanoyl in the cytosol_0. Phosphatidylglycerol synthase (n-C14:0) (EC 2.7.8.5), encoded by ACZ81_RS10490.
- H2O + Phosphatidylglycerophosphate ditetradecanoyl → Phosphate + H+ + Phosphatidylglycerol ditetradecanoyl in the cytosol_0. phosphatidylglycerol phosphate phosphatase (n-C14:0) (EC 3.1.3.27), encoded by ACZ81_RS13010.
- H+ + Myristoyl-CoA + 1-tetradecanoyl-sn-glycerol 3-phosphate → CoA + 1,2-ditetradecanoyl-sn-glycerol 3-phosphate in the cytosol_0. myristoyl-1-acylglycerol-3-phosphate O-acyltransferase (EC 2.3.1.51), encoded by ACZ81_RS15575.
- H2O + 1-tetradecanoyl-sn-glycerol 3-phosphate ⇌ H+ + Glycerol-3-phosphate + Myristic acid in the cytosol_0. Lysophospholipase L1 (2-acylglycerophosphotidate, n-C14:0) (periplasm) (EC 3.1.1.5), encoded by ACZ81_RS02100.
- Glycerol-3-phosphate + fa1coa → CoA + 1-isotetradecanoyl-sn-glycerol 3-phosphate in the cytosol_0. isotetradecanoyl-glycerol-3-phosphate O-acyltransferase (EC 2.3.1.15), encoded by ACZ81_RS03290 or ACZ81_RS19590.
- fa1coa + 1-isotetradecanoyl-sn-glycerol 3-phosphate → CoA + H+ + 1,2-diisotetradecanoyl-sn-glycerol 3-phosphate in the cytosol_0. isotetradecanoyl-1-acylglycerol-3-phosphate O-acyltransferase (EC 2.3.1.51), encoded by ACZ81_RS15575.
- CTP + 1,2-diisotetradecanoyl-sn-glycerol 3-phosphate → PPi + H+ + CDP-1,2-diisotetradecanoylglycerol in the cytosol_0. isotetradecanoyl-phosphatidate cytidylyltransferase (EC 2.7.7.41), encoded by ACZ81_RS04855.
- Glycerol-3-phosphate + CDP-1,2-diisotetradecanoylglycerol ⇌ CMP + Diisotetradecanoylphosphatidylglycerophosphate in the cytosol_0. isotetradecanoyl-CDPdiacylglycerol:sn-glycerol-3-phosphate 3-phosphatidyltransferase (EC 2.7.8.5), encoded by ACZ81_RS10490.
- H2O + Diisotetradecanoylphosphatidylglycerophosphate → Phosphate + H+ + Diisotetradecanoylphosphatidylglycerol in the cytosol_0. isotetradecanoyl-Phosphatidylglycerophosphate phosphohydrolase (EC 3.1.3.27), encoded by ACZ81_RS13010.
- ATP + 1,2-Diisotetradecanoyl-sn-glycerol ⇌ ADP + 1,2-diisotetradecanoyl-sn-glycerol 3-phosphate in the cytosol_0. isotetradecanoyl-Diacylglycerol kinase (EC 2.7.1.107), encoded by ACZ81_RS03960.
- Glycerol-3-phosphate + Myristoyl-CoA → CoA + 1-tetradecanoyl-sn-glycerol 3-phosphate in the cytosol_0. myristoyl-glycerol-3-phosphate O-acyltransferase (EC 2.3.1.15), encoded by ACZ81_RS03290 or ACZ81_RS19590.
- 2 H+ + Glycerol-3-phosphate + Octadecenoyl-ACP → ACP + 1-octadec-11-enoyl-sn-glycerol 3-phosphate in the cytosol_0. glycerol-3-phosphate acyltransferase (C18:1) (EC 2.3.1.15), encoded by ACZ81_RS03290 or ACZ81_RS19590.
- H+ + Octadecenoyl-ACP + 1-octadec-11-enoyl-sn-glycerol 3-phosphate → ACP + 1,2-dioctadec-11-enoyl-sn-glycerol 3-phosphate in the cytosol_0. 1-octadec-7-enoyl-sn-glycerol 3-phosphate O-acyltransferase (n-C18:1) (EC 2.3.1.51), encoded by ACZ81_RS15575.
- ATP + 1,2-Diacyl-sn-glycerol dioctadec-11-enoyl ⇌ ADP + 1,2-dioctadec-11-enoyl-sn-glycerol 3-phosphate in the cytosol_0. diacylglycerol kinase (n-C18:1) (EC 2.7.1.107), encoded by ACZ81_RS03960.
- CTP + 1,2-dioctadec-11-enoyl-sn-glycerol 3-phosphate → PPi + H+ + CDP-1,2-dioctadec-11-enoylglycerol in the cytosol_0. CDP-diacylglycerol synthetase (n-C18:1) (EC 2.7.7.41), encoded by ACZ81_RS04855.
- Glycerol-3-phosphate + fa6coa → CoA + 1-isohexadecanoyl-sn-glycerol 3-phosphate in the cytosol_0. isohexadecanoyl-glycerol-3-phosphate O-acyltransferase (EC 2.3.1.15), encoded by ACZ81_RS03290 or ACZ81_RS19590.
- fa6coa + 1-isohexadecanoyl-sn-glycerol 3-phosphate → CoA + H+ + 1,2-diisohexadecanoyl-sn-glycerol 3-phosphate in the cytosol_0. isohexadecanoyl-1-acylglycerol-3-phosphate O-acyltransferase (EC 2.3.1.51), encoded by ACZ81_RS15575.
- CTP + 1,2-diisohexadecanoyl-sn-glycerol 3-phosphate → PPi + H+ + CDP-1,2-diisohexadecanoylglycerol in the cytosol_0. isohexadecanoyl-phosphatidate cytidylyltransferase (EC 2.7.7.41), encoded by ACZ81_RS04855.
- Glycerol-3-phosphate + CDP-1,2-ditetradec-7-enoylglycerol ⇌ CMP + Phosphatidylglycerophosphate ditetradec-7-enoyl in the cytosol_0. Phosphatidylglycerol synthase (n-C14:1) (EC 2.7.8.5), encoded by ACZ81_RS10490.
- H2O + Phosphatidylglycerophosphate ditetradec-7-enoyl → Phosphate + H+ + Phosphatidylglycerol ditetradec-7-enoyl in the cytosol_0. phosphatidylglycerol phosphate phosphatase (n-C14:1) (EC 3.1.3.27), encoded by ACZ81_RS13010.
- H2O + 2-tetradecanoyl-sn-glycerol 3-phosphate ⇌ 2 H+ + Glycerol-3-phosphate + Myristic acid in the cytosol_0. Lysophospholipase L2 (2-acylglycerophosphotidate, n-C14:0) (EC 3.1.1.5), encoded by ACZ81_RS02100.
- H2O + Glycerophosphoserine ⇌ L-Serine + H+ + Glycerol-3-phosphate in the cytosol_0. Glycerophosphodiester phosphodiesterase (Glycerophosphoserine) (EC 3.1.4.46), encoded by ACZ81_RS02170.
- NADP + L-Serine ⇌ NADPH + H+ + 2-Aminomalonate semialdehyde in the cytosol_0. L-serine:NADP+ 3-oxidoreductase (EC 1.1.1.276), encoded by ACZ81_RS12960.
- 2 H+ + Glycerol-3-phosphate + Tetradecenoyl-ACP → ACP + 1-tetradec-7-enoyl-sn-glycerol 3-phosphate in the cytosol_0. glycerol-3-phosphate acyltransferase (C14:1) (EC 2.3.1.15), encoded by ACZ81_RS03290 or ACZ81_RS19590.
- H2O + 1-tetradec-7-enoyl-sn-glycerol 3-phosphate → 2 H+ + Glycerol-3-phosphate + tetradecenoate in the cytosol_0. Lysophospholipase L1 (2-acylglycerophosphotidate, n-C14:1) (periplasm) (EC 3.1.1.5), encoded by ACZ81_RS02100.
- Glycerol-3-phosphate + fa12coa → CoA + 1-anteisoheptadecanoyl-sn-glycerol 3-phosphate in the cytosol_0. anteisoheptadecanoyl-glycerol-3-phosphate O-acyltransferase (EC 2.3.1.15), encoded by ACZ81_RS03290 or ACZ81_RS19590.
- fa12coa + 1-anteisoheptadecanoyl-sn-glycerol 3-phosphate → CoA + H+ + 1,2-dianteisoheptadecanoyl-sn-glycerol 3-phosphate in the cytosol_0. anteisoheptadecanoyl-1-acylglycerol-3-phosphate O-acyltransferase (EC 2.3.1.51), encoded by ACZ81_RS15575.
- ATP + 1,2-Dianteisoheptadecanoyl-sn-glycerol ⇌ ADP + 1,2-dianteisoheptadecanoyl-sn-glycerol 3-phosphate in the cytosol_0. anteisoheptadecanoyl-Diacylglycerol kinase (EC 2.7.1.107), encoded by ACZ81_RS03960.